blankName (QuantitativeBiology/ai-hackathon-humangem): Fatty acid elongation (odd-chain)
Organism: Homo sapiens
12 reactions and 15 genes.

reaction | equation | compartment | EC | gene rule | PMID
MAR02259 | H+ + heptadecanoyl-CoA + malonyl-CoA => 3-oxononadecanoyl-CoA + CO2 + CoA | cytosol | 2.3.1.199 | ELOVL5 or ELOVL1 or ELOVL4 or ELOVL3 or ELOVL7 or ELOVL6 or ELOVL2 | 10479480
MAR02260 | 3-oxononadecanoyl-CoA + H+ + NADPH => 3-hydroxynonadecanoyl-CoA + NADP+ | cytosol | 1.1.1.330 | HSD17B12 | 10479480
MAR02261 | 3-hydroxynonadecanoyl-CoA => (2E)-nonadecenoyl-CoA + H2O | cytosol | 4.2.1.134 | HACD3 or HIGD2A or HACD1 or HACD4 or HACD2 | 10479480
MAR02262 | (2E)-nonadecenoyl-CoA + H+ + NADPH => NADP+ + nonadecanoyl-CoA | cytosol | 1.3.1.93 | TECR or TECRL | 10479480
MAR02263 | H+ + malonyl-CoA + nonadecanoyl-CoA => 3-oxoheneicosanoyl-CoA + CO2 + CoA | cytosol | 2.3.1.199 | ELOVL5 or ELOVL1 or ELOVL4 or ELOVL3 or ELOVL7 or ELOVL6 or ELOVL2 | 10479480
MAR02264 | 3-oxoheneicosanoyl-CoA + H+ + NADPH => 3-hydroxyheneicosanoyl-CoA + NADP+ | cytosol | 1.1.1.330 | HSD17B12 | 10479480
MAR02265 | 3-hydroxyheneicosanoyl-CoA => (2E)-heneicosenoyl-CoA + H2O | cytosol | 4.2.1.134 | HACD3 or HIGD2A or HACD1 or HACD4 or HACD2 | 10479480
MAR02266 | (2E)-heneicosenoyl-CoA + H+ + NADPH => heneicosanoyl-CoA + NADP+ | cytosol | 1.3.1.93 | TECR or TECRL | 10479480
MAR02267 | H+ + heneicosanoyl-CoA + malonyl-CoA => 3-oxotricosanoyl-CoA + CO2 + CoA | cytosol | 2.3.1.199 | ELOVL5 or ELOVL1 or ELOVL4 or ELOVL3 or ELOVL7 or ELOVL6 or ELOVL2 | 10479480
MAR02268 | 3-oxotricosanoyl-CoA + H+ + NADPH => 3-hydroxytricosanoyl-CoA + NADP+ | cytosol | 1.1.1.330 | HSD17B12 | 10479480
MAR02269 | 3-hydroxytricosanoyl-CoA => (2E)-tricosenoyl-CoA + H2O | cytosol | 4.2.1.134 | HACD3 or HIGD2A or HACD1 or HACD4 or HACD2 | 10479480
MAR02270 | (2E)-tricosenoyl-CoA + H+ + NADPH => NADP+ + tricosanoyl-CoA | cytosol | 1.3.1.93 | TECR | 10479480